1307444.5 (emmamglass/Bacterial_Pathogens_GENRE_Database): Citrate cycle (TCA cycle)
Organism: Fusobacterium hwasookii ChDC F300
3 reactions and 5 genes.
The model file names no subsystems; reactions are grouped by the subsystem or pathway that their identifiers have in BiGG, VMH, KEGG or MetaCyc, so a group may be only a fragment of its pathway.
Gene identifiers with a prefix, such as fnc:HMPREF0946_01907, appear to be sequence matches in KEGG and can belong to other species.

- Succinate + Q <=> Fumarate + QH2 in the cytosol. Complex_II (EC 1.3.5.1), encoded by fnc:HMPREF0946_01907 or fhw:RN87_01865 or fva:FV113G1_03730.
- L-Malate <=> H2O + Fumarate in the cytosol. Fumarate Hydratase (EC 4.2.1.2), encoded by ccv:CCV52592_0433.
- ATP + Pyruvate + H2CO3 => ADP + Phosphate + Oxaloacetate + H+ in the cytosol. Pyruvic Carboxylase (EC 6.4.1.1), encoded by wsu:WS0565.

Genes: fnc:HMPREF0946_01907, fhw:RN87_01865, fva:FV113G1_03730, wsu:WS0565, ccv:CCV52592_0433